One subsystem of Path2Models BMID000000140698, a genome-scale metabolic model of Blochmannia pennsylvanicus (strain BPEN): 8 reactions and 6 genes.
The model assigns no subsystems; reactions are grouped by the KEGG pathway of their KEGG reaction, so a group may be only a fragment of its pathway. Arrows are two-way because the pipeline did not curate directions.

1. D-fructose-1,6-bisphosphate D-glyceraldehyde-3-phosphate-lyase (glycerone-phosphate-forming), EC 4.1.2.13
   D-fructofuranose 1,6-bisphosphate(4-) ⇌ D-glyceraldehyde 3-phosphate + glycerone phosphate  (intracellular)
   Genes: BPEN_262

2. D-glyceraldehyde-3-phosphate aldose-ketose-isomerase, EC 5.3.1.1
   glycerone phosphate ⇌ D-glyceraldehyde 3-phosphate  (intracellular)
   Genes: BPEN_623

3. D-Fructose 1-phosphate D-glyceraldehyde-3-phosphate-lyase, EC 4.1.2.13
   D-glyceraldehyde + glycerone phosphate ⇌ D-fructofuranose 1-phosphate(2-)  (intracellular)
   Genes: BPEN_262

4. ATP:D-fructose-6-phosphate 1-phosphotransferase, EC 2.7.1.11
   H(+) + D-fructofuranose 1,6-bisphosphate(4-) + ADP ⇌ ATP + beta-D-fructofuranose 6-phosphate(2-)  (intracellular)
   Genes: BPEN_624

5. D-Fructose-1,6-bisphosphate 1-phosphohydrolase, EC 3.1.3.11
   H2O + D-fructofuranose 1,6-bisphosphate(4-) ⇌ beta-D-fructofuranose 6-phosphate(2-) + phosphate  (intracellular)
   Genes: BPEN_624

6. diphosphate:D-fructose-6-phosphate 1-phosphotransferase, EC 2.7.1.90
   H(+) + D-fructofuranose 1,6-bisphosphate(4-) + phosphate ⇌ diphosphate(3-) + beta-D-fructofuranose 6-phosphate(2-)  (intracellular)
   Genes: BPEN_624

7. Protein-N(pai)-phosphohistidine:sugar N(pai)-phosphotransferase, EC 2.7.1.69
   2 H(+) + D-mannopyranose 6-phosphate(2-) + Protein histidine ⇌ D-mannopyranose + Protein N(pi)-phospho-L-histidine  (intracellular)
   Genes: BPEN_459 or BPEN_460 or BPEN_461

8. ATP:D-mannose 6-phosphotransferase, EC 2.7.1.1, 2.7.1.7
   H(+) + D-mannopyranose 6-phosphate(2-) + ADP ⇌ D-mannopyranose + ATP  (intracellular)
   Genes: BPEN_459 or BPEN_460 or BPEN_461

Subsystem: Fructose and mannose metabolism